Cardiolipin Biosynthesis CL(a-13:0/15:0/20:0/a-25:0) (SMP0232091)

Organism: Homo sapiens
Category: Metabolite Pathway / Metabolic

Summary
Cardiolipin (CL) is an important component of the inner mitochondrial membrane where it constitutes about 20% of the total lipid composition. It is essential for the optimal function of numerous enzymes that are involved in mitochondrial energy metabolism (Wikipedia). Cardiolipin biosynthesis occurs mainly in the mitochondria, but there also exists an alternative synthesis route for CDP-diacylglycerol that takes place in the endoplasmic reticulum. This second route may supplement this pathway. All membrane-localized enzymes are coloured dark green in the image. First, dihydroxyacetone phosphate (or glycerone phosphate) from glycolysis is used by the cytosolic enzyme glycerol-3-phosphate dehydrogenase [NAD(+)] to synthesize sn-glycerol 3-phosphate. Second, the mitochondrial outer membrane enzyme glycerol-3-phosphate acyltransferase esterifies an acyl-group to the sn-1 position of sn-glycerol 3-phosphate to form 1-acyl-sn-glycerol 3-phosphate (lysophosphatidic acid or LPA). Third, the enzyme 1-acyl-sn-glycerol-3-phosphate acyltransferase converts LPA into phosphatidic acid (PA or 1,2-diacyl-sn-glycerol 3-phosphate) by esterifying an acyl-group to the sn-2 position of the glycerol backbone. PA is then transferred to the inner mitochondrial membrane to continue cardiolipin synthesis. Fourth, magnesium-dependent phosphatidate cytidylyltransferase catalyzes the conversion of PA into CDP-diacylglycerol. Fifth, CDP-diacylglycerol--glycerol-3-phosphate 3-phosphatidyltransferase synthesizes phosphatidylglycerophosphate (PGP). Sixth, phosphatidylglycerophosphatase and protein-tyrosine phosphatase dephosphorylates PGP to form phosphatidylglycerol (PG). Last, cardiolipin synthase catalyzes the synthesis of cardiolipin by transferring a phosphatidyl group from a second CDP-diacylglycerol to PG. It requires a divalent metal cation cofactor.

Reactions among these elements
1. Dihydroxyacetone phosphate + NADH => Glycerol 3-phosphate + NAD; catalyst: Glycerol-3-phosphate dehydrogenase [NAD(+)], cytoplasmic (GPD1)
2. Anteisotridecanoyl-CoA + Glycerol 3-phosphate => Coenzyme A + LysoPA(a-13:0/0:0); catalyst: Glycerol-3-phosphate acyltransferase (GPAM)

Proteins
Glycerol-3-phosphate dehydrogenase [NAD(+)], cytoplasmic (GPD1, P21695); 1-Acyl-sn-glycerol-3-phosphate acyltransferase epsilon (AGPAT5, Q9NUQ2); Phosphatidate cytidylyltransferase 2 (CDS2, O95674); CDP-diacylglycerol--glycerol-3-phosphate 3-phosphatidyltransferase, mitochondrial (PGS1, Q32NB8); Phosphatidylglycerophosphatase and protein-tyrosine phosphatase 1 (PTPMT1, Q8WUK0); Cardiolipin synthase (CRLS1, Q9UJA2); Glycerol-3-phosphate acyltransferase

Genes in the diagram
GPAM

Metabolites
Anteisotridecanoyl-CoA; Coenzyme A; Cytidine monophosphate; Cytidine triphosphate; Dihydroxyacetone phosphate; Glycerol 3-phosphate; Hydrogen Ion; LysoPA(a-13:0/0:0); NAD; NADH; Pentadecanoyl-CoA; PG(16:0/16:0); Phosphate; Pyrophosphate; Water

References
PMID 16678169, PMID 21173190, PMID 22409430, PMID 18238778, PMID 16460752, PMID 24549054, PMID 7772607, PMID 14702039, PMID 17974005